One subsystem of KBase model GCF_000006985.1, a genome-scale metabolic model of Chlorobaculum tepidum TLS: 5 reactions and 4 genes.
The model file names no subsystems; reactions are grouped by the subsystem or pathway that their identifiers have in BiGG, VMH, KEGG or MetaCyc, so a group may be only a fragment of its pathway.

1. ATP:4-amino-5-hydroxymethyl-2-methylpyrimidine 5-phosphotransferase, EC 2.7.1.49
   ATP + Toxopyrimidine <-> ADP + H+ + 4-Amino-5-phosphomethyl-2-methylpyrimidine  (cytosol)
   Genes: CT1176

2. ATP:4-amino-2-methyl-5-phosphomethylpyrimidine phosphotransferase, EC 2.7.4.7
   ATP + H+ + 4-Amino-5-phosphomethyl-2-methylpyrimidine <-> ADP + 4-Amino-2-methyl-5-diphosphomethylpyrimidine  (cytosol)
   Genes: CT1176

3. 2-methyl-4-amino-5-hydroxymethylpyrimidine-diphosphate:4-methyl-5-(2-phosphoethyl)-thiazole 2-methyl-4-aminopyridine-5-methenyltransferase, EC 2.5.1.3
   4-Methyl-5--2-phosphoethyl-thiazole + 4-Amino-2-methyl-5-diphosphomethylpyrimidine <-> PPi + Thiamine phosphate  (cytosol)
   Genes: CT1175

4. ATP:thiamin-phosphate phosphotransferase, EC 2.7.4.16
   ATP + H+ + Thiamine phosphate <-> ADP + TPP  (cytosol)
   Genes: CT0199

5. 1-Deoxy-D-xylulose-5-phosphate pyruvate-lyase (carboxylating), EC 2.2.1.7
   Pyruvate + H+ + Glyceraldehyde3-phosphate -> CO2 + 1-deoxy-D-xylulose5-phosphate  (cytosol)
   Genes: CT0337

Subsystem: Thiamine metabolism